One subsystem of Model Exported from COBRA Toolbox (hongzhonglu/yeast_GEM_multi_omics_analysis), a genome-scale metabolic model of Saccharomyces cerevisiae S288C: 9 reactions and 10 genes.

1. 3-methyl-2-oxobutanoate decarboxylase
   3-methyl-2-oxobutanoate + H+ => carbon dioxide + isobutyraldehyde  (cytoplasm)
   Genes: PDC6 [YGR087C] or PDC1 [YLR044C] or PDC5 [YLR134W]

2. aldehyde dehydrogenase (isobutyl alcohol, NAD)
   H+ + isobutyraldehyde + NADH => isobutanol + NAD  (cytoplasm)
   Genes: ADH5 [YBR145W] or SFA1 [YDL168W] or ADH1 [YOL086C]

3. aldehyde dehydrogenase (isobutyl alcohol, NADP)
   H+ + isobutyraldehyde + NADPH => isobutanol + NADP(+)  (cytoplasm)
   Genes: ADH7 [YCR105W] or ADH6 [YMR318C]

4. 3-methyl-2-oxopentanoate decarboxylase
   (S)-3-methyl-2-oxopentanoate + H+ => 2-methylbutanal + carbon dioxide  (cytoplasm)
   Genes: THI3 [YDL080C] or PDC6 [YGR087C] or PDC1 [YLR044C] or PDC5 [YLR134W]

5. aldehyde dehydrogenase (2-methylbutanol, NAD)
   2-methylbutanal + H+ + NADH => 2-methylbutanol + NAD  (cytoplasm)
   Genes: ADH5 [YBR145W] or SFA1 [YDL168W] or ADH1 [YOL086C]

6. aldehyde dehydrogenase (2-methylbutanol, NADP)
   2-methylbutanal + H+ + NADPH => 2-methylbutanol + NADP(+)  (cytoplasm)
   Genes: ADH7 [YCR105W] or YPR1 [YDR368W] or ADH6 [YMR318C]

7. 4-methyl-2-oxopentanoate decarboxylase
   4-methyl-2-oxopentanoate + H+ => 3-methylbutanal + carbon dioxide  (cytoplasm)
   Genes: THI3 [YDL080C]
   Note: MetaNetX ID curated (PR #220)

8. aldehyde dehydrogenase (isoamyl alcohol, NAD)
   3-methylbutanal + H+ + NADH => isoamylol + NAD  (cytoplasm)
   Genes: ADH5 [YBR145W] or SFA1 [YDL168W] or ADH1 [YOL086C]
   Note: MetaNetX ID curated (PR #220)

9. aldehyde dehydrogenase (isoamyl alcohol, NADP)
   3-methylbutanal + H+ + NADPH => isoamylol + NADP(+)  (cytoplasm)
   Genes: ADH7 [YCR105W] or ADH6 [YMR318C]
   Note: MetaNetX ID curated (PR #220)

Subsystem: Complex alcohol metabolism